SRR9220106.asm1 (Gibbons-Lab/2021_microbiome_course_data): penicillin breakdown
Organism: an organism or community that the file does not name
3 reactions and 4 genes.
The model file names no subsystems; reactions are grouped by the subsystem or pathway that their identifiers have in BiGG, VMH, KEGG or MetaCyc, so a group may be only a fragment of its pathway.

- 6 Aminopenicillanic acid [extracellular space] <=> 6 Aminopenicillanic acid [periplasm]. 6 aminopenicillanic acid transport via outer membrane porin, encoded by k141_27_135 or k141_378_19 or k141_444_72 or k141_590_531.
- H2O + Penicillin G C16H18N2O4S <=> 6 Aminopenicillanic acid + Phenylacetic acid in the periplasm. Penicillin Amidase (EC 3.5.1.11), no gene assigned.
- Penicillin G C16H18N2O4S [extracellular space] <=> Penicillin G C16H18N2O4S [periplasm]. Penicillin transport via outer membrane porin, encoded by k141_27_135 or k141_378_19 or k141_444_72 or k141_590_531.